One subsystem of AGORA2 Escherichia coli PA10, a genome-scale metabolic model of Escherichia coli PA10, version 2.01: 19 reactions and 22 genes.

- D-Fructose 1-phosphate <=> Dihydroxyacetone phosphate + D-Glyceraldehyde in the cytosol. D-Fructose 1-Phosphate D-Glyceraldehyde-3-Phosphate-Lyase (EC 4.1.2.13), encoded by ECPA10_RS21400.
- L-Fuculose 1-phosphate <=> Dihydroxyacetone phosphate + (S)-lactaldehyde in the cytosol. L-fuculose 1-phosphate aldolase (EC 4.1.2.17), encoded by ECPA10_RS20660.
- L-Rhamnulose 1-phosphate <=> Dihydroxyacetone phosphate + (S)-lactaldehyde in the cytosol. Rhamnulose-1-phosphate aldolase (EC 4.1.2.19), encoded by ECPA10_RS26935.
- L-fucose <=> L-fuculose in the cytosol. L-fucose isomerase (EC 5.3.1.25), encoded by ECPA10_RS20670.
- ATP + L-fuculose => ADP + L-Fuculose 1-phosphate + H+ in the cytosol. L-fuculokinase (EC 2.7.1.51), encoded by ECPA10_RS20675.
- ATP + D-Mannose => ADP + H+ + D-Mannose 6-phosphate in the cytosol. Hexokinase (D-Mannose:ATP) (EC 2.7.1.1, 2.7.1.7), no gene assigned.
- D-Mannose 6-phosphate <=> D-Fructose 6-phosphate in the cytosol. Mannose-6-Phosphate Isomerase (EC 5.3.1.8), encoded by ECPA10_RS12305 or ECPA10_RS15540 or ECPA10_RS15630.
- D-Mannitol 1-phosphate + NAD+ <=> D-Fructose 6-phosphate + H+ + NADH in the cytosol. mannitol-1-phosphate 5-dehydrogenase (EC 1.1.1.17), encoded by ECPA10_RS25030.
- NAD+ + D-Sorbitol 6-phosphate <=> D-Fructose 6-phosphate + H+ + NADH in the cytosol. sorbitol-6-phosphate dehydrogenase (EC 1.1.1.140), encoded by ECPA10_RS20160 or ECPA10_RS27590.
- D-Mannose 1-phosphate <=> D-Mannose 6-phosphate in the cytosol. Phosphomannomutase (EC 5.4.2.8), encoded by ECPA10_RS15625 or ECPA10_RS15535.
- GDP + H+ + D-Mannose 1-phosphate => GDP-alpha-D-mannose(2-) + phosphate in the cytosol. Mannose-1-Phosphate Guanylyltransferase (GDP) (EC 2.7.7.22), encoded by ECPA10_RS15540 or ECPA10_RS15630.
- GDP-alpha-D-mannose(2-) => GDP-4-dehydro-6-deoxy-alpha-D-mannose(2-) + H2O in the cytosol. GDP-D-Mannose Dehydratase (EC 4.2.1.47), encoded by ECPA10_RS15650 or ECPA10_RS15555.
- GDP-4-dehydro-6-deoxy-alpha-D-mannose(2-) + H+ + NADPH => GDP-L-fucose(2-) + NADP+ in the cytosol. GDP-L-Fucose Synthase (EC 1.1.1.271), encoded by ECPA10_RS15550 or ECPA10_RS15645.
- H2O + mannotriose (beta-1,4) <=> D-Galactose + Melibiose in the cytosol. Alpha-galactosidase (EC 3.2.1.22), encoded by ECPA10_RS28205.
- L-Rhamnose <=> L-Rhamnulose in the cytosol. L-rhamnose isomerase (EC 5.3.1.14), encoded by ECPA10_RS26940.
- ATP + L-Rhamnulose => ADP + H+ + L-Rhamnulose 1-phosphate in the cytosol. rhamnulokinase (EC 2.7.1.5), encoded by ECPA10_RS26945.
- NADPH + L-Sorbose 1-phosphate <=> NADP+ + D-Sorbitol 6-phosphate in the cytosol. L-sorbose 1-phosphate reductase (EC 1.1.1.-), encoded by ECPA10_RS27565.
- D-glucose <=> D-Fructose in the cytosol. xylose isomerase (EC 5.3.1.5), encoded by ECPA10_RS24880.
- ATP + D-Fructose => ADP + D-Fructose 6-phosphate + H+ in the cytosol. Hexokinase (D-Fructose:ATP) (EC 2.7.1.1, 2.7.1.4), no gene assigned.

Subsystem: Fructose and mannose metabolism